Phenylalanine metabolism in Mycobacterium abscessus 5S 1212
Subsystem of AGORA2 Mycobacterium abscessus 5S 1212, a genome-scale metabolic model of Mycobacterium abscessus 5S 1212, version 2.01. It holds 16 reactions and 23 genes.
Reactions are grouped by the subsystem they have in other AGORA2 strains.

- 3-hydroxycinnamic acid + H+ + NADH + O2 => 2,3-dihydroxicinnamic acid + H2O + NAD+ in the cytoplasm. 3-hydroxycinnamate hydroxylase (EC 1.14.13.-), encoded by HJ86_RS02320.
- 3-(3-hydroxy-phenyl)propionate + H+ + NADH + O2 => 3-(2,3-Dihydroxyphenyl)propanoate + H2O + NAD+ in the cytoplasm. 3-(3-hydroxy-phenyl)propionate hydroxylase (EC 1.14.13.-), encoded by HJ86_RS02320.
- D-Erythrose 4-phosphate + H2O + Phosphoenolpyruvate => 2-Dehydro-3-deoxy-D-arabino-heptonate 7-phosphate + phosphate in the cytoplasm. 3-deoxy-D-arabino-heptulosonate 7-phosphate synthetase (EC 4.1.2.15), encoded by unknown genes and HJ86_RS18975.
- 2-Dehydro-3-deoxy-D-arabino-heptonate 7-phosphate => 3-Dehydroquinate + phosphate in the cytoplasm. 3-dehydroquinate synthase (EC 4.2.3.4), encoded by HJ86_RS03705.
- 3-Dehydroquinate => 3-Dehydroshikimate + H2O in the cytoplasm. 3-dehydroquinate dehydratase, irreversible (EC 4.2.1.10), encoded by HJ86_RS03700.
- 3-Dehydroshikimate + H+ + NADPH <=> NADP+ + Shikimate in the cytoplasm. shikimate dehydrogenase (EC 1.1.1.25), encoded by HJ86_RS03740.
- ATP + Shikimate => ADP + H+ + Shikimate 5-phosphate in the cytoplasm. shikimate kinase (EC 2.7.1.71), encoded by 1001733.3.2895_1.peg or 1001733.3.4455_1.peg.
- Phosphoenolpyruvate + Shikimate 5-phosphate <=> 5-O-(1-Carboxyvinyl)-3-phosphoshikimate + phosphate in the cytoplasm. 3-phosphoshikimate 1-carboxyvinyltransferase (EC 2.5.1.19), encoded by 1001733.3.2553.peg.
- 5-O-(1-Carboxyvinyl)-3-phosphoshikimate => chorismate + phosphate in the cytoplasm. chorismate synthase (EC 4.2.3.5), encoded by 1001733.3.4454_9.peg.
- chorismate => Prephenate in the cytoplasm. chorismate mutase (EC 5.4.99.5), encoded by 1001733.3.447_10.peg.
- L-Arogenate + Oxaloacetate <=> L-aspartate + Prephenate in the cytoplasm. L-arogenate:2-oxoglutarate aminotransferase (EC 2.6.1.57), encoded by 1001733.3.1421_17.peg or 1001733.3.153_21.peg or 1001733.3.1738_17.peg or 1001733.3.178_21.peg or 1001733.3.2301_21.peg or 1001733.3.2564_21.peg or 1001733.3.3383_21.peg or 1001733.3.4147_21.peg or 1001733.3.4624_20.peg.
- H+ + Prephenate => CO2 + H2O + keto-phenylpyruvate in the cytoplasm. prephenate dehydratase (EC 4.2.1.51), encoded by 1001733.3.4085_13.peg.
- 2-Oxoglutarate + L-phenylalanine <=> L-glutamate + keto-phenylpyruvate in the cytoplasm. Phenylalanine Transaminase (EC 2.6.1.1, 2.6.1.42, 2.6.1.5, 2.6.1.57, 2.6.1.58, 2.6.1.9), encoded by 1001733.3.1421_17.peg or 1001733.3.153_21.peg or 1001733.3.1738_17.peg or 1001733.3.178_21.peg or 1001733.3.2301_21.peg or 1001733.3.2564_21.peg or 1001733.3.3383_21.peg or 1001733.3.4147_21.peg or 1001733.3.4624_20.peg.
- H+ + Melilotate + NADH + O2 => 3-(2,3-Dihydroxyphenyl)propanoate + H2O + NAD+ in the cytoplasm. Melilotate 3-monooxygenase (EC 1.14.13.4), encoded by HJ86_RS02320.
- H2O + 2-Oxopent-4-enoate => 4-Hydroxy-2-oxopentanoate in the cytoplasm. 2-oxopent-4-enoate hydratase (EC 4.2.1.80), encoded by HJ86_RS01445.
- 4-Hydroxy-2-oxopentanoate => Acetaldehyde + Pyruvate in the cytoplasm. 4-hydroxy-2-oxopentanoate aldolase (EC 4.1.3.39), encoded by HJ86_RS01455 or HJ86_RS02300.

Genes: HJ86_RS02320, 1001733.3.447_10.peg, 1001733.3.4454_9.peg, HJ86_RS18975, HJ86_RS03705, HJ86_RS03700, HJ86_RS01455, HJ86_RS02300, 1001733.3.1421_17.peg, 1001733.3.153_21.peg, 1001733.3.1738_17.peg, 1001733.3.178_21.peg, 1001733.3.2301_21.peg, 1001733.3.2564_21.peg, 1001733.3.3383_21.peg, 1001733.3.4147_21.peg, 1001733.3.4624_20.peg, HJ86_RS01445, 1001733.3.4085_13.peg, 1001733.3.2553.peg, HJ86_RS03740, 1001733.3.2895_1.peg, 1001733.3.4455_1.peg